A KEGG organism pathway
Organism: Salmonella enterica subsp. enterica serovar Choleraesuis (Prokaryotes > Bacteria > Enterobacteria > Salmonella)
Genes are placed on KEGG's reference pathway by orthology. The organism may not use every step.

Genes:
* mraY (SCH_0122): phospho-N-acetylmuramoyl-pentapeptide transferase [K01000; EC 2.7.8.13]
* dadX (SCH_1795): alanine racemase 2, catabolic [K01775; EC 5.1.1.1]
* alr (SCH_4126): alanine racemase 1, biosynthetic [K01775; EC 5.1.1.1]
* ddlB (SCH_0127): D-alanine-D-alanine ligase B, affects cell division [K01921; EC 6.3.2.4]
* ddlA (SCH_0421): D-alanine-D-alanine ligase A [K01921; EC 6.3.2.4]
* murF (SCH_0121): D-alanine:D-alanine-adding enzyme [K01929; EC 6.3.2.10]
* murG (SCH_0125): UDP-N-acetylglucosamine:N-acetylmuramyl-(pentapeptide) pyrophosphoryl-undecaprenol N-acetylglucosamine transferase [K02563; EC 2.4.1.227]
* pdgL (SCH_1596): Periplasmic dipeptidase for D-ala-D-ala digestion in peptidoglycan [K08641; EC 3.4.13.22]

The pathway described above: Vancomycin resistance - Salmonella enterica subsp. enterica serovar Choleraesuis
KEGG pathway sec01502
Class: Human Diseases > Drug resistance: antimicrobial
